model_5_8 (marichards/methanococcus): Lipopolysaccharide biosynthesis
Organism: an organism or community that the file does not name
18 reactions and 4 genes.
The model file names no subsystems; reactions are grouped by the subsystem or pathway that their identifiers have in BiGG, VMH, KEGG or MetaCyc, so a group may be only a fragment of its pathway.

1. 2-Dehydro-3-deoxy-D-octonate-8-phosphate, EC 2.5.1.55, 4.1.2.16
   H2O + Phosphoenolpyruvate + D-Arabinose5-phosphate => H + Phosphate + 3-Deoxy-D-manno-octulosonate8-phosphate  (cytosol)
   Genes: unknown gene

2. 3-Deoxy-D-manno-octulosonate-8-phosphate 8-phosphohydrolase, EC 3.1.3.45
   H2O + 3-Deoxy-D-manno-octulosonate8-phosphate => H + Phosphate + KDO  (cytosol)
   Genes: unknown gene

3. CTP:3-deoxy-D-manno-octulosonate cytidylyltransferase, EC 2.7.7.38
   CTP + KDO => PPi + CMP-KDO  (cytosol)
   Genes: unknown gene

4. 3-deoxy-D-manno-octulosonic acid transferase, EC 2.4.99.12
   Lipid_IVA + CMP-KDO => CMP + KDO-lipid_IVA  (cytosol)
   Genes: unknown gene

5. 3-deoxy-D-manno-octulosonic acid transferase, EC 2.4.99.13
   KDO-lipid_IVA + CMP-KDO => CMP + kdo2-lipid_iva  (cytosol)
   Genes: unknown gene

6. Endotoxin Synthesis (lauroyl transferase), EC 2.3.1.-, 2.3.1.241
   Dodecanoyl-ACP + kdo2-lipid_iva => ACP + Lauroyl-KDO2-lipid_IVA  (cytosol)
   Genes: unknown gene

7. Endotoxin Synthesis (myristoyl transferase), EC 2.3.1.-
   Lauroyl-KDO2-lipid_IVA + Myristoyl-ACP => ACP + kdo2-lipid_a  (cytosol)
   Genes: unknown gene

8. (R)-3-Hydroxytetradecanoly-[acyl-carrier-protein]:UDP-N-acetyl-, EC 2.3.1.129
   UDP-N-acetylglucosamine + HMA => ACP + UDP-3-O-beta-hydroxymyristoyl-N-acetylglucosamine  (cytosol)
   Genes: fig|267377.1.peg.350

9. UDP-3-O-acetylglucosamine deacetylase, EC 3.5.1.108
   H2O + UDP-3-O-beta-hydroxymyristoyl-N-acetylglucosamine => Acetate + UDP-3-O-beta-hydroxymyristoyl-D-glucosamine  (cytosol)
   Genes: unknown gene

10. UDP-3-O-(3-hydroxymyristoyl)glucosamine acyltransferase, EC 2.3.1.191
   HMA + UDP-3-O-beta-hydroxymyristoyl-D-glucosamine => H + ACP + UDP-2_3-bis3-hydroxytetradecanoylglucosamine  (cytosol)
   Genes: unknown gene

11. UDP-2,3-bis(3-hydroxytetradecanoyl)glucosamine diphosphatase, EC 3.6.1.54
   H2O + UDP-2_3-bis3-hydroxytetradecanoylglucosamine => UMP + Lipid_X  (cytosol)
   Genes: unknown gene

12. UDP-2,3-bis(3-hydroxytetradecanoyl)-beta-D-glucosamine:2,3-bis-(3-, EC 2.4.1.182
   Lipid_X + UDP-2_3-bis3-hydroxytetradecanoylglucosamine => UDP + Lipid_A_disaccharide  (cytosol)
   Genes: unknown gene

13. ATP:2,3,2',3'-tetrakis(3-hydroxytetradecanoyl)-D-glucosaminyl-beta-, EC 2.7.1.130
   ATP + Lipid_A_disaccharide => ADP + Lipid_IVA  (cytosol)
   Genes: unknown gene

14. sedoheptulose 7-phosphate isomerase, EC 5.3.1.28
   Sedoheptulose7-phosphate => D-Glycero-D-manno-heptose7-phosphate  (cytosol)
   Genes: unknown gene

15. D-glycero-D-manno-heptose 7-phosphate kinase, EC 2.7.1.167
   ATP + D-Glycero-D-manno-heptose7-phosphate => ADP + D-Glycero-D-manno-heptose1-7-bisphosphate  (cytosol)
   Genes: unknown gene

16. D-glycero-D-manno-heptose 1,7-bisphosphate phosphatase, EC 3.1.3.82
   H2O + D-Glycero-D-manno-heptose1-7-bisphosphate => H + Phosphate + D-Glycero-D-manno-heptose1-phosphate  (cytosol)
   Genes: fig|267377.1.peg.359 and fig|267377.1.peg.1170 and fig|267377.1.peg.590

17. D-glycero-D-manno-hepose 1-phosphate adenyltransferase, EC 2.7.7.70
   ATP + D-Glycero-D-manno-heptose1-phosphate => PPi + ADP-D-glycero-D-manno-heptose  (cytosol)
   Genes: unknown gene

18. ADP-D-glycero-D-manno-heptose 6-epimerase, EC 5.1.3.20
   ADP-D-glycero-D-manno-heptose => ADP-L-glycero-D-manno-heptose  (cytosol)
   Genes: unknown gene